One subsystem of iPAE1146 (sybirg/S12_gem), a genome-scale metabolic model of Pseudomonas aeruginosa PAO1: 4 reactions.

- 59.81 H2O + 0.19852 L-Aspartate + 0.0001 Ubiquinol-9 + 59.81 ATP + 0.037522 L-Cysteine + 0.22711 L-Glutamate + 0.15885 L-Glutamine + 0.18967 L-Proline + 0.0001 5-10-Methylenetetrahydrofolate + 0.075597 L-Methionine + 0.15571 L-Isoleucine + 0.25796 L-Valine + 0.080962 L-Histidine + 0.10147 AMP + 0.15587 L-Threonine + 0.56945 Putrescine + 0.28478 L-Arginine + 0.46473 L-Leucine + 0.012557 Phosphatidylglycerol dihexadecanoyl + 0.00042166 Phosphatidylglycerol dioctadecanoyl + 0.025523 Pseudomonas aeruginosa Lipid A + 0.20628 L-Serine + 0.055547 L-Tryptophan + 0.098535 L-Asparagine + 0.13262 L-Phenylalanine + 0.43505 L-Alanine + 0.31517 Glycine + 0.0078591 cardiolipin tetrahexadecanoyl + 0.0037982 Phosphatidylglycerol dihexadec-9-enoyl + 0.0041649 cardiolipin tetrahexadec-9-enoyl + 0.00037815 cardiolipin tetraoctadecanoyl + 0.011557 Phosphatidylglycerol dioctadec-11-enoyl + 0.011889 cardiolipin tetraoctadec-11-enoyl + 0.094677 L-Tyrosine + 0.10702 L-Lysine + 0.20202 CMP + 0.099817 UMP + 0.053367 Peptidoglycan polymer (n subunits) + 0.016114 dTMP + 0.0001 Heme + 2.5e-05 Glycogen + 0.03128 dCMP + 0.016114 dAMP + 0.03128 dGMP + 0.19855 GMP + 0.047824 phosphatidylethanolamine dihexadecanoyl + 0.020287 phosphatidylethanolamine dihexadec-9enoyl + 0.0020692 phosphatidylethanolamine dioctadecanoyl + 0.068198 phosphatidylethanolamine dioctadec-11-enoyl + 0.00097843 clpn190cyc + 0.00053681 clpn170cyc + 0.0013602 pe170cyc + 0.0030243 pe190cyc + 0.00079222 pg170cyc + 0.0015844 pg190cyc -> 59.81 H+ + 59.81 Phosphate + 59.81 ADP + 0.69664 PPi in the cytoplasm. Pseudomonas biomass, no gene assigned.
- 59.81 H2O + 0.19852 L-Aspartate + 1e-06 Ubiquinol-9 + 59.81 ATP + 0.037522 L-Cysteine + 0.22711 L-Glutamate + 0.15885 L-Glutamine + 0.18967 L-Proline + 0.075597 L-Methionine + 0.15571 L-Isoleucine + 0.25796 L-Valine + 0.080962 L-Histidine + 0.10147 AMP + 0.15587 L-Threonine + 0.56945 Putrescine + 0.28478 L-Arginine + 0.46473 L-Leucine + 0.012557 Phosphatidylglycerol dihexadecanoyl + 0.00042166 Phosphatidylglycerol dioctadecanoyl + 0.025523 Pseudomonas aeruginosa Lipid A + 0.20628 L-Serine + 0.055547 L-Tryptophan + 0.098535 L-Asparagine + 0.13262 L-Phenylalanine + 0.43505 L-Alanine + 0.31517 Glycine + 0.0078591 cardiolipin tetrahexadecanoyl + 0.0037982 Phosphatidylglycerol dihexadec-9-enoyl + 0.0041649 cardiolipin tetrahexadec-9-enoyl + 0.00037815 cardiolipin tetraoctadecanoyl + 0.011557 Phosphatidylglycerol dioctadec-11-enoyl + 0.011889 cardiolipin tetraoctadec-11-enoyl + 0.094677 L-Tyrosine + 0.10702 L-Lysine + 0.20202 CMP + 0.099817 UMP + 0.053367 Peptidoglycan polymer (n subunits) + 0.016114 dTMP + 1e-06 Heme + 2.5e-05 Glycogen + 0.03128 dCMP + 0.016114 dAMP + 0.03128 dGMP + 0.19855 GMP + 0.047824 phosphatidylethanolamine dihexadecanoyl + 0.020287 phosphatidylethanolamine dihexadec-9enoyl + 0.0020692 phosphatidylethanolamine dioctadecanoyl + 0.068198 phosphatidylethanolamine dioctadec-11-enoyl + 0.00097843 clpn190cyc + 0.00053681 clpn170cyc + 0.0013602 pe170cyc + 0.0030243 pe190cyc + 0.00079222 pg170cyc + 0.0015844 pg190cyc -> 59.81 H+ + 59.81 Phosphate + 59.81 ADP + 0.69664 PPi in the cytoplasm. Pseudomonas biomass, no gene assigned.
- 59.81 H2O + 0.19852 L-Aspartate + 59.81 ATP + 0.037522 L-Cysteine + 0.22711 L-Glutamate + 0.15885 L-Glutamine + 0.18967 L-Proline + 0.075597 L-Methionine + 0.15571 L-Isoleucine + 0.25796 L-Valine + 0.080962 L-Histidine + 0.10147 AMP + 0.15587 L-Threonine + 0.56945 Putrescine + 0.28478 L-Arginine + 0.46473 L-Leucine + 0.012557 Phosphatidylglycerol dihexadecanoyl + 0.00042166 Phosphatidylglycerol dioctadecanoyl + 0.025523 Pseudomonas aeruginosa Lipid A + 0.20628 L-Serine + 0.055547 L-Tryptophan + 0.098535 L-Asparagine + 0.13262 L-Phenylalanine + 0.43505 L-Alanine + 0.31517 Glycine + 0.0078591 cardiolipin tetrahexadecanoyl + 0.0037982 Phosphatidylglycerol dihexadec-9-enoyl + 0.0041649 cardiolipin tetrahexadec-9-enoyl + 0.00037815 cardiolipin tetraoctadecanoyl + 0.011557 Phosphatidylglycerol dioctadec-11-enoyl + 0.011889 cardiolipin tetraoctadec-11-enoyl + 0.094677 L-Tyrosine + 0.10702 L-Lysine + 0.20202 CMP + 0.099817 UMP + 0.053367 Peptidoglycan polymer (n subunits) + 0.016114 dTMP + 1e-06 Heme + 2.5e-05 Glycogen + 0.03128 dCMP + 0.016114 dAMP + 0.03128 dGMP + 0.19855 GMP + 0.047824 phosphatidylethanolamine dihexadecanoyl + 0.020287 phosphatidylethanolamine dihexadec-9enoyl + 0.0020692 phosphatidylethanolamine dioctadecanoyl + 0.068198 phosphatidylethanolamine dioctadec-11-enoyl + 0.00097843 clpn190cyc + 0.00053681 clpn170cyc + 0.0013602 pe170cyc + 0.0030243 pe190cyc + 0.00079222 pg170cyc + 0.0015844 pg190cyc -> 59.81 H+ + 59.81 Phosphate + 59.81 ADP + 0.69664 PPi in the cytoplasm. Pseudomonas biomass, no gene assigned.
- 59.81 H2O + 0.19852 L-Aspartate + 59.81 ATP + 0.037522 L-Cysteine + 0.22711 L-Glutamate + 0.15885 L-Glutamine + 0.18967 L-Proline + 0.075597 L-Methionine + 0.15571 L-Isoleucine + 0.25796 L-Valine + 0.080962 L-Histidine + 0.10147 AMP + 0.15587 L-Threonine + 0.56945 Putrescine + 0.28478 L-Arginine + 0.46473 L-Leucine + 0.012557 Phosphatidylglycerol dihexadecanoyl + 0.00042166 Phosphatidylglycerol dioctadecanoyl + 0.025523 Pseudomonas aeruginosa Lipid A + 0.20628 L-Serine + 0.055547 L-Tryptophan + 0.098535 L-Asparagine + 0.13262 L-Phenylalanine + 0.43505 L-Alanine + 0.31517 Glycine + 0.0037982 Phosphatidylglycerol dihexadec-9-enoyl + 0.011557 Phosphatidylglycerol dioctadec-11-enoyl + 0.094677 L-Tyrosine + 0.10702 L-Lysine + 0.20202 CMP + 0.099817 UMP + 0.053367 Peptidoglycan polymer (n subunits) + 0.016114 dTMP + 1e-06 Heme + 2.5e-05 Glycogen + 0.03128 dCMP + 0.016114 dAMP + 0.03128 dGMP + 0.19855 GMP + 0.047824 phosphatidylethanolamine dihexadecanoyl + 0.020287 phosphatidylethanolamine dihexadec-9enoyl + 0.0020692 phosphatidylethanolamine dioctadecanoyl + 0.068198 phosphatidylethanolamine dioctadec-11-enoyl -> 59.81 H+ + 59.81 Phosphate + 59.81 ADP + 0.69664 PPi in the cytoplasm. Pseudomonas biomass limited lipids, no gene assigned.

Subsystem: Biomass